Fatty acid metabolism - Leptospirillum ferriphilum YSK
KEGG pathway lfp01212
Organism: Leptospirillum ferriphilum YSK (Prokaryotes > Bacteria > Nitrospirota > Leptospirillum)
Derived from the reference map by orthology, which does not show that the pathway is active here.
Class: Pathway map

Fatty acid biosynthesis, elongation (module M00083, complete in this genome)
1) Acetyl-[acyl-carrier protein] + Malonyl-[acyl-carrier protein] => Acetoacetyl-[acp]. Acetyl-[acyl-carrier protein] + Malonyl-[acyl-carrier protein] <=> Acetoacetyl-[acp] + CO2 + Acyl-carrier protein (R04355, EC 2.3.1.179). Catalysed by 3-oxoacyl-[acyl-carrier-protein] synthase II: Y981_10915.
2) Acetoacetyl-[acp] => (3R)-3-Hydroxybutanoyl-[acyl-carrier protein]. (3R)-3-Hydroxybutanoyl-[acyl-carrier protein] + NADP+ <=> Acetoacetyl-[acp] + NADPH + H+ (R04533, EC 1.1.1.100). Catalysed by 3-oxoacyl-[acyl-carrier protein] reductase: Y981_10925.
3) (3R)-3-Hydroxybutanoyl-[acyl-carrier protein] => But-2-enoyl-[acyl-carrier protein]. (3R)-3-Hydroxybutanoyl-[acyl-carrier protein] <=> But-2-enoyl-[acyl-carrier protein] + H2O (R04428, EC 4.2.1.59). Catalysed by 3-hydroxyacyl-[acyl-carrier-protein] dehydratase: Y981_05880.
4) But-2-enoyl-[acyl-carrier protein] => Butyryl-[acp]. Butyryl-[acp] + NAD+ <=> But-2-enoyl-[acyl-carrier protein] + NADH + H+ (R04429, EC 1.3.1.9). Catalysed by enoyl-[acyl-carrier protein] reductase I: Y981_04905. Alternatively: Butyryl-[acp] + NADP+ <=> But-2-enoyl-[acyl-carrier protein] + NADPH + H+ (R04430, EC 1.3.1.10). Catalysed by enoyl-[acyl-carrier protein] reductase I: Y981_04905.
5) Butyryl-[acp] + Malonyl-[acyl-carrier protein] => 3-Oxohexanoyl-[acp]. Butyryl-[acp] + Malonyl-[acyl-carrier protein] <=> 3-Oxohexanoyl-[acp] + CO2 + Acyl-carrier protein (R04952, EC 2.3.1.179). Catalysed by 3-oxoacyl-[acyl-carrier-protein] synthase II: Y981_10915.
6) 3-Oxohexanoyl-[acp] => (3R)-3-Hydroxyhexanoyl-[acyl-carrier protein]. (3R)-3-Hydroxyhexanoyl-[acyl-carrier protein] + NADP+ <=> 3-Oxohexanoyl-[acp] + NADPH + H+ (R04953, EC 1.1.1.100). Catalysed by 3-oxoacyl-[acyl-carrier protein] reductase: Y981_10925.
7) (3R)-3-Hydroxyhexanoyl-[acyl-carrier protein] => trans-Hex-2-enoyl-[acp]. (3R)-3-Hydroxyhexanoyl-[acyl-carrier protein] <=> trans-Hex-2-enoyl-[acp] + H2O (R04954, EC 4.2.1.59). Catalysed by 3-hydroxyacyl-[acyl-carrier-protein] dehydratase: Y981_05880.
8) trans-Hex-2-enoyl-[acp] => Hexanoyl-[acp]. Hexanoyl-[acp] + NAD+ <=> trans-Hex-2-enoyl-[acp] + NADH + H+ (R04955, EC 1.3.1.9). Catalysed by enoyl-[acyl-carrier protein] reductase I: Y981_04905. Alternatively: Hexanoyl-[acp] + NADP+ <=> trans-Hex-2-enoyl-[acp] + NADPH + H+ (R04956, EC 1.3.1.10). Catalysed by enoyl-[acyl-carrier protein] reductase I: Y981_04905.
9) Hexanoyl-[acp] + Malonyl-[acyl-carrier protein] => 3-Oxooctanoyl-[acp]. Hexanoyl-[acp] + Malonyl-[acyl-carrier protein] <=> 3-Oxooctanoyl-[acp] + CO2 + Acyl-carrier protein (R04957, EC 2.3.1.179). Catalysed by 3-oxoacyl-[acyl-carrier-protein] synthase II: Y981_10915.
10) 3-Oxooctanoyl-[acp] => (3R)-3-Hydroxyoctanoyl-[acyl-carrier protein]. (3R)-3-Hydroxyoctanoyl-[acyl-carrier protein] + NADP+ <=> 3-Oxooctanoyl-[acp] + NADPH + H+ (R04536, EC 1.1.1.100). Catalysed by 3-oxoacyl-[acyl-carrier protein] reductase: Y981_10925.
11) (3R)-3-Hydroxyoctanoyl-[acyl-carrier protein] => trans-Oct-2-enoyl-[acp]. (3R)-3-Hydroxyoctanoyl-[acyl-carrier protein] <=> trans-Oct-2-enoyl-[acp] + H2O (R04537, EC 4.2.1.59). Catalysed by 3-hydroxyacyl-[acyl-carrier-protein] dehydratase: Y981_05880.
12) trans-Oct-2-enoyl-[acp] => Octanoyl-[acp]. Octanoyl-[acp] + NAD+ <=> trans-Oct-2-enoyl-[acp] + NADH + H+ (R04958, EC 1.3.1.9). Catalysed by enoyl-[acyl-carrier protein] reductase I: Y981_04905. Alternatively: Octanoyl-[acp] + NADP+ <=> trans-Oct-2-enoyl-[acp] + NADPH + H+ (R04959, EC 1.3.1.10). Catalysed by enoyl-[acyl-carrier protein] reductase I: Y981_04905.
13) Octanoyl-[acp] + Malonyl-[acyl-carrier protein] => 3-Oxodecanoyl-[acp]. Octanoyl-[acp] + Malonyl-[acyl-carrier protein] <=> 3-Oxodecanoyl-[acp] + CO2 + Acyl-carrier protein (R04960, EC 2.3.1.179). Catalysed by 3-oxoacyl-[acyl-carrier-protein] synthase II: Y981_10915.
14) 3-Oxodecanoyl-[acp] => (3R)-3-Hydroxydecanoyl-[acyl-carrier protein]. (3R)-3-Hydroxydecanoyl-[acyl-carrier protein] + NADP+ <=> 3-Oxodecanoyl-[acp] + NADPH (R04534, EC 1.1.1.100). Catalysed by 3-oxoacyl-[acyl-carrier protein] reductase: Y981_10925.
15) (3R)-3-Hydroxydecanoyl-[acyl-carrier protein] => trans-Dec-2-enoyl-[acp]. (3R)-3-Hydroxydecanoyl-[acyl-carrier protein] <=> trans-Dec-2-enoyl-[acp] + H2O (R04535, EC 4.2.1.59). Catalysed by 3-hydroxyacyl-[acyl-carrier-protein] dehydratase: Y981_05880.
16) trans-Dec-2-enoyl-[acp] => Decanoyl-[acp]. Decanoyl-[acp] + NAD+ <=> trans-Dec-2-enoyl-[acp] + NADH + H+ (R04961, EC 1.3.1.9). Catalysed by enoyl-[acyl-carrier protein] reductase I: Y981_04905. Alternatively: Decanoyl-[acp] + NADP+ <=> trans-Dec-2-enoyl-[acp] + NADPH + H+ (R04962, EC 1.3.1.10). Catalysed by enoyl-[acyl-carrier protein] reductase I: Y981_04905.
17) Decanoyl-[acp] + Malonyl-[acyl-carrier protein] => 3-Oxododecanoyl-[acp]. Decanoyl-[acp] + Malonyl-[acyl-carrier protein] <=> 3-Oxododecanoyl-[acp] + CO2 + Acyl-carrier protein (R04963, EC 2.3.1.179). Catalysed by 3-oxoacyl-[acyl-carrier-protein] synthase II: Y981_10915.
18) 3-Oxododecanoyl-[acp] => (3R)-3-Hydroxydodecanoyl-[acyl-carrier protein]. (3R)-3-Hydroxydodecanoyl-[acyl-carrier protein] + NADP+ <=> 3-Oxododecanoyl-[acp] + NADPH + H+ (R04964, EC 1.1.1.100). Catalysed by 3-oxoacyl-[acyl-carrier protein] reductase: Y981_10925.
19) (3R)-3-Hydroxydodecanoyl-[acyl-carrier protein] => trans-Dodec-2-enoyl-[acp]. (3R)-3-Hydroxydodecanoyl-[acyl-carrier protein] <=> trans-Dodec-2-enoyl-[acp] + H2O (R04965, EC 4.2.1.59). Catalysed by 3-hydroxyacyl-[acyl-carrier-protein] dehydratase: Y981_05880.
20) trans-Dodec-2-enoyl-[acp] => Dodecanoyl-[acyl-carrier protein]. Dodecanoyl-[acyl-carrier protein] + NAD+ <=> trans-Dodec-2-enoyl-[acp] + NADH + H+ (R04724, EC 1.3.1.9). Catalysed by enoyl-[acyl-carrier protein] reductase I: Y981_04905. Alternatively: Dodecanoyl-[acyl-carrier protein] + NADP+ <=> trans-Dodec-2-enoyl-[acp] + NADPH + H+ (R04725, EC 1.3.1.10). Catalysed by enoyl-[acyl-carrier protein] reductase I: Y981_04905.
21) Dodecanoyl-[acyl-carrier protein] + Malonyl-[acyl-carrier protein] => 3-Oxotetradecanoyl-[acp]. Dodecanoyl-[acyl-carrier protein] + Malonyl-[acyl-carrier protein] <=> 3-Oxotetradecanoyl-[acp] + CO2 + Acyl-carrier protein (R04726, EC 2.3.1.179). Catalysed by 3-oxoacyl-[acyl-carrier-protein] synthase II: Y981_10915.
22) 3-Oxotetradecanoyl-[acp] => (3R)-3-Hydroxytetradecanoyl-[acyl-carrier protein]. (3R)-3-Hydroxytetradecanoyl-[acyl-carrier protein] + NADP+ <=> 3-Oxotetradecanoyl-[acp] + NADPH + H+ (R04566, EC 1.1.1.100). Catalysed by 3-oxoacyl-[acyl-carrier protein] reductase: Y981_10925.
23) (3R)-3-Hydroxytetradecanoyl-[acyl-carrier protein] => trans-Tetradec-2-enoyl-[acp]. (3R)-3-Hydroxytetradecanoyl-[acyl-carrier protein] <=> trans-Tetradec-2-enoyl-[acp] + H2O (R04568, EC 4.2.1.59). Catalysed by 3-hydroxyacyl-[acyl-carrier-protein] dehydratase: Y981_05880.
24) trans-Tetradec-2-enoyl-[acp] => Tetradecanoyl-[acp]. Tetradecanoyl-[acp] + NAD+ <=> trans-Tetradec-2-enoyl-[acp] + NADH + H+ (R04966, EC 1.3.1.9). Catalysed by enoyl-[acyl-carrier protein] reductase I: Y981_04905. Alternatively: Tetradecanoyl-[acp] + NADP+ <=> trans-Tetradec-2-enoyl-[acp] + NADPH + H+ (R04967, EC 1.3.1.10). Catalysed by enoyl-[acyl-carrier protein] reductase I: Y981_04905.
25) Tetradecanoyl-[acp] + Malonyl-[acyl-carrier protein] => 3-Oxohexadecanoyl-[acp]. Tetradecanoyl-[acp] + Malonyl-[acyl-carrier protein] <=> 3-Oxohexadecanoyl-[acp] + CO2 + Acyl-carrier protein (R04968, EC 2.3.1.179). Catalysed by 3-oxoacyl-[acyl-carrier-protein] synthase II: Y981_10915.
26) 3-Oxohexadecanoyl-[acp] => (3R)-3-Hydroxypalmitoyl-[acyl-carrier protein]. (3R)-3-Hydroxypalmitoyl-[acyl-carrier protein] + NADP+ <=> 3-Oxohexadecanoyl-[acp] + NADPH + H+ (R04543, EC 1.1.1.100). Catalysed by 3-oxoacyl-[acyl-carrier protein] reductase: Y981_10925.
27) (3R)-3-Hydroxypalmitoyl-[acyl-carrier protein] => trans-Hexadec-2-enoyl-[acp]. (3R)-3-Hydroxypalmitoyl-[acyl-carrier protein] <=> trans-Hexadec-2-enoyl-[acp] + H2O (R04544, EC 4.2.1.59). Catalysed by 3-hydroxyacyl-[acyl-carrier-protein] dehydratase: Y981_05880.
28) trans-Hexadec-2-enoyl-[acp] => Hexadecanoyl-[acp]. Hexadecanoyl-[acp] + NAD+ <=> trans-Hexadec-2-enoyl-[acp] + NADH + H+ (R04969, EC 1.3.1.9). Catalysed by enoyl-[acyl-carrier protein] reductase I: Y981_04905. Alternatively: Hexadecanoyl-[acp] + NADP+ <=> trans-Hexadec-2-enoyl-[acp] + NADPH + H+ (R04970, EC 1.3.1.10). Catalysed by enoyl-[acyl-carrier protein] reductase I: Y981_04905.

Fatty acid biosynthesis, initiation (module M00082, complete in this genome)
1) Acetyl-CoA => Malonyl-CoA. ATP + Acetyl-CoA + HCO3- <=> ADP + Orthophosphate + Malonyl-CoA (R00742, EC 6.4.1.2). Catalysed by acetyl-CoA carboxylase, biotin carboxylase subunit: Y981_07595; acetyl-CoA carboxylase carboxyl transferase subunit alpha: Y981_06645; acetyl-CoA carboxylase carboxyl transferase subunit beta: Y981_09880; acetyl-CoA carboxylase biotin carboxyl carrier protein: Y981_07590.
2) Malonyl-CoA => Malonyl-[acyl-carrier protein]. Malonyl-CoA + Acyl-carrier protein <=> CoA + Malonyl-[acyl-carrier protein] (R01626, EC 2.3.1.39). Catalysed by [acyl-carrier-protein] S-malonyltransferase: Y981_10930.
3) From the substrate of step 1: Acetyl-CoA => Acetyl-[acyl-carrier protein]. Reaction R01624. No gene is listed for this step.
4) Acetyl-[acyl-carrier protein] + Malonyl-[acyl-carrier protein] => Acetoacetyl-[acp]. Reaction R04355 (Y981_10915), as in step 1 of module M00083.
  Alternative to steps 3-4: Acetyl-CoA + Malonyl-[acyl-carrier protein] => Acetoacetyl-[acp]. Acetyl-CoA + Malonyl-[acyl-carrier protein] <=> Acetoacetyl-[acp] + CoA + CO2 (R10707, EC 2.3.1.180). Catalysed by 3-oxoacyl-[acyl-carrier-protein] synthase III: Y981_00400, Y981_10935.

Further reactions
  Hexadecanoic acid => Palmitoyl-CoA. ATP + Hexadecanoic acid + CoA <=> AMP + Palmitoyl-CoA + Diphosphate (R01280, EC 6.2.1.3). Catalysed by long-chain-fatty-acid---CoA ligase: Y981_04485.
  Hexadecanoyl-[acp] => 3-Oxostearoyl-[acp]. Hexadecanoyl-[acp] + Malonyl-[acyl-carrier protein] <=> 3-Oxostearoyl-[acp] + Acyl-carrier protein + CO2 (R07762, EC 2.3.1.179). Catalysed by 3-oxoacyl-[acyl-carrier-protein] synthase II: Y981_10915.
  3-Oxostearoyl-[acp] => (3R)-3-Hydroxyoctadecanoyl-[acyl-carrier protein]. 3-Oxostearoyl-[acp] + NADPH + H+ <=> (3R)-3-Hydroxyoctadecanoyl-[acyl-carrier protein] + NADP+ (R07763, EC 1.1.1.100). Catalysed by 3-oxoacyl-[acyl-carrier protein] reductase: Y981_10925.
  (3R)-3-Hydroxyoctadecanoyl-[acyl-carrier protein] => (2E)-Octadecenoyl-[acp]. (3R)-3-Hydroxyoctadecanoyl-[acyl-carrier protein] <=> (2E)-Octadecenoyl-[acp] + H2O (R07764, EC 2.3.1.-, 4.2.1.-). Catalysed by 3-hydroxyacyl-[acyl-carrier-protein] dehydratase: Y981_05880.
  (2E)-Octadecenoyl-[acp] => Octadecanoyl-[acyl-carrier protein]. (2E)-Octadecenoyl-[acp] + NADH + H+ <=> Octadecanoyl-[acyl-carrier protein] + NAD+ (R07765, EC 1.3.1.9). Catalysed by enoyl-[acyl-carrier protein] reductase I: Y981_04905.
  Links Octadecanoyl-[acyl-carrier protein] and Oleoyl-[acyl-carrier protein]. Octadecanoyl-[acyl-carrier protein] + 2 Reduced ferredoxin + Oxygen + 2 H+ <=> Oleoyl-[acyl-carrier protein] + 2 Oxidized ferredoxin + 2 H2O (R03370, EC 1.14.19.2). Catalysed by acyl-[acyl-carrier protein] desaturase: Y981_06895, Y981_07240.

Modules complete in this genome
  beta-Oxidation, acyl-CoA synthesis (M00086)
  Fatty acid biosynthesis, initiation (M00082)
  Fatty acid biosynthesis, elongation (M00083)
